AGORA2 Escherichia coli STEC B2F1: Tyrosine metabolism
Organism: Escherichia coli STEC B2F1
15 reactions and 16 genes.

1. 3-Hydroxyphenylacetate,NADH:oxygen oxidoreductase (3-hydroxylating), EC 1.14.13.3
   3-Hydroxyphenylacetate + H+ + NADH + O2 => (3,4-dihydroxyphenyl)acetate + H2O + NAD+  (cytosol)
   Genes: BC34_RS01200

2. 3,4-dihydroxyphenylacetate 2,3-dioxygenase, EC 1.13.11.15
   (3,4-dihydroxyphenyl)acetate + O2 => 5-Carboxymethyl-2-hydroxymuconate semialdehyde + H+  (cytosol)
   Genes: BC34_RS01170

3. 4 carboxy 2 hydroxymuconate 6 semialdehyde dehydrogenase, EC 1.1.1.312
   5-Carboxymethyl-2-hydroxymuconate semialdehyde + H2O + NAD+ => 5-Carboxymethyl-2-hydroxymuconate + 2 H+ + NADH  (cytosol)
   Genes: BC34_RS01165

4. 5 carboxymethyl 2 hydroxymuconate delta isomerase, EC 5.3.3.10
   5-Carboxymethyl-2-hydroxymuconate <=> 5-Carboxy-2-oxohept-3-enedioate  (cytosol)
   Genes: BC34_RS01175

5. 5 carboxy 2 oxohept 3 enedioate decarboxylation, EC 4.1.1.68
   5-Carboxy-2-oxohept-3-enedioate + H+ => 2-Hydroxyhepta-2-4-dienedioate + CO2  (cytosol)
   Genes: BC34_RS01160

6. 2-hydroxyhepta-2,4-diene-1,7-dioate isomerase, EC 4.1.1.68
   2-Hydroxyhepta-2-4-dienedioate <=> 2-Oxohept-3-ene-1,7-dioate  (cytosol)
   Genes: BC34_RS01160

7. 2-oxo-hept-3-ene-1,7-dioate hydratase, EC 4.2.1.-
   2-Oxohept-3-ene-1,7-dioate + H2O => 2,4-Dihydroxyhept-2-enedioate  (cytosol)
   Genes: BC34_RS01180

8. 2,4-dihydroxyhept-2-ene-1,7-dioic acid aldolase, EC 4.1.2.52
   2,4-Dihydroxyhept-2-enedioate => Pyruvate + Succinic semialdehyde  (cytosol)
   Genes: BC34_RS01185

9. 4-hydroxyphenylacetate,nadh[c]:oxygen oxidoreductase (3-hydroxylating), EC 1.14.13.3
   4-hydroxyphenylacetate + H+ + NADH + O2 => (3,4-dihydroxyphenyl)acetate + H2O + NAD+  (cytosol)
   Genes: BC34_RS01200

10. Arogenate dehydrogenase (NAD+), EC 1.3.1.43
   L-Arogenate + NAD+ <=> CO2 + NADH + L-tyrosine  (cytosol)
   Genes: 754084.3.2690_10_23.peg

11. 2-iminoacetate synthase
   S-Adenosyl-L-methionine + NADPH + L-tyrosine <=> 5-Deoxyadenosine + H+ + Iminoglycine + L-methionine + NADP+ + p-Cresol  (cytosol)
   Genes: 754084.3.4234.peg

12. Tyrosine Transaminase, EC 2.6.1.1, 2.6.1.5, 2.6.1.57, 2.6.1.9
   2-Oxoglutarate + L-tyrosine <=> 3-(4-hydroxyphenyl)pyruvate + L-glutamate  (cytosol)
   Genes: 754084.3.1297_21.peg or 754084.3.2127_20.peg or 754084.3.4304_16.peg or 754084.3.4578_21.peg or 754084.3.817_21.peg

13. prephenate dehydrogenase, EC 1.3.1.12
   NAD+ + Prephenate => 3-(4-hydroxyphenyl)pyruvate + CO2 + NADH  (cytosol)
   Genes: 754084.3.2690_10_23.peg

14. PrephenateNADP+ oxidoreductase(decarboxylating), EC 1.3.1.13
   NADP+ + Prephenate => 3-(4-hydroxyphenyl)pyruvate + CO2 + NADPH  (cytosol)
   Genes: BC34_RS10070

15. Tyramine:Oxygen Oxidoreductase (Deaminating) (Flavin-Containing) (Cytosol), EC 1.4.3.21, 1.4.3.4, 1.4.9.2, 1.4.99.4
   H2O + O2 + Tyramine => (4-hydroxyphenyl)acetaldehyde + Hydrogen peroxide + Ammonium  (cytosol)
   Genes: BC34_RS16370